Path2Models BMID000000140785: Inositol phosphate metabolism
Organism: Methylotenera mobilis (strain JLW8 / ATCC BAA-1282 / DSM 17540)
5 reactions and 5 genes.
The model assigns no subsystems; reactions are grouped by the KEGG pathway of their KEGG reaction, so a group may be only a fragment of its pathway. Arrows are two-way because the pipeline did not curate directions.

- glycerone phosphate <=> D-glyceraldehyde 3-phosphate in the intracellular. D-glyceraldehyde-3-phosphate aldose-ketose-isomerase (EC 5.3.1.1), encoded by Mmol_1608 or MetaCyc_GHCF_1653_MONOMER or MetaCyc_GHCF_1671_MONOMER.
- H2O + 1D-myo-inositol 4-phosphate(2-) <=> myo-inositol + phosphate in the intracellular. 1D-myo-Inositol 4-phosphate phosphohydrolase (EC 3.1.3.25), encoded by Mmol_1667.
- H2O + 1D-myo-inositol 3-phosphate(2-) <=> myo-inositol + phosphate in the intracellular. 1D-myo-Inositol 3-phosphate phosphohydrolase (EC 3.1.3.25), encoded by Mmol_1667 or MetaCyc_GHCF_1712_MONOMER.
- H2O + 1D-myo-inositol 1-phosphate(2-) <=> myo-inositol + phosphate in the intracellular. 1D-myo-Inositol 1-phosphate phosphohydrolase (EC 3.1.3.25), encoded by Mmol_1667 or MetaCyc_GHCF_1712_MONOMER.
- beta-D-glucose 6-phosphate(2-) <=> 1D-myo-inositol 3-phosphate(2-) in the intracellular. 1D-myo-inositol-3-phosphate lyase (isomerizing) (EC 5.5.1.4), no gene assigned.

Genes: Mmol_1608, MetaCyc_GHCF_1653_MONOMER, MetaCyc_GHCF_1671_MONOMER, Mmol_1667, MetaCyc_GHCF_1712_MONOMER